Mismatch repair - Halomonas sp. A40-4
KEGG pathway hspe03430
Organism: Halomonas sp. A40-4 (Prokaryotes > Bacteria > other Gammaproteobacteria > Halomonas)
Derived from the reference map by orthology, which does not show that the pathway is active here.
Only part of this genome's gene assignments is listed here.
Class: Genetic Information Processing > Replication and repair

[Genes]
* sbcB (IT895_02230): exodeoxyribonuclease I [K01141; EC 3.1.11.1]
* ligB (IT895_01770): DNA ligase (NAD+) [K01972; EC 6.5.1.2]
* ligA (IT895_03560): DNA ligase (NAD+) [K01972; EC 6.5.1.2]
* dnaE (IT895_02580): DNA polymerase III subunit alpha [K02337; EC 2.7.7.7]
* dnaN (IT895_00010): DNA polymerase III subunit beta [K02338; EC 2.7.7.7]
* IT895_15205: DNA polymerase III subunit epsilon [K02342; EC 2.7.7.7]
* dnaX (IT895_06765): DNA polymerase III subunit gamma/tau [K02343; EC 2.7.7.7]
* ssb (IT895_00560): single-strand DNA-binding protein [K03111]
* mutS (IT895_03425): DNA mismatch repair protein MutS [K03555]
* mutL (IT895_11275): DNA mismatch repair protein MutL [K03572]
